One subsystem of AGORA 1.03 Bacteroides thetaiotaomicron VPI-5482, a genome-scale metabolic model of Bacteroides thetaiotaomicron VPI-5482: 130 reactions and 62 genes.

reaction | equation | compartment | EC | gene rule | PMID
S-Propane-1,2-diol facilitated transport | (S)-propane-1,2-diol [extracellular space] <=> (S)-propane-1,2-diol [cytosol] | several | - | - | -
2-Oxobutanoate transport via proton symport, reversible | 2-Oxobutanoate [extracellular space] + proton [extracellular space] <=> 2-Oxobutanoate [cytosol] + proton [cytosol] | several | - | - | -
N-acetylgalactosamine reversible transport via proton symport | N-acetyl-D-galactosamine [extracellular space] + proton [extracellular space] <=> N-acetyl-D-galactosamine [cytosol] + proton [cytosol] | several | - | - | -
acgam[c] transport via proton symport | N-acetyl-D-glucosamine [extracellular space] + proton [extracellular space] <=> N-acetyl-D-glucosamine [cytosol] + proton [cytosol] | several | - | - | -
N-acetylneuraminic acid uptake via ABC transporter | N-acetylneuraminate [extracellular space] + ATP [cytosol] + Water [cytosol] => N-acetylneuraminate [cytosol] + ADP [cytosol] + proton [cytosol] + hydrogenphosphate [cytosol] | several | - | - | -
Acetate Reversible Transport via Proton Symport | acetate [extracellular space] + proton [extracellular space] <=> acetate [cytosol] + proton [cytosol] | several | - | - | -
Adenosine Transport Cnt3 | Adenosine [extracellular space] + proton [extracellular space] <=> Adenosine [cytosol] + proton [cytosol] | several | - | 6666666.58896.peg.4618 | -
Adenosylcobalamin transport via ABC system | Adenosylcobalamin [extracellular space] + ATP [cytosol] + Water [cytosol] => Adenosylcobalamin [cytosol] + ADP [cytosol] + proton [cytosol] + hydrogenphosphate [cytosol] | several | - | 6666666.58896.peg.2256 | -
L-arabinose transport via ABC system | L-arabinose [extracellular space] + ATP [cytosol] + Water [cytosol] => ADP [cytosol] + L-arabinose [cytosol] + proton [cytosol] + hydrogenphosphate [cytosol] | several | 3.6.3.17 | - | -
L-arganine reversible transport via proton symport | L-argininium(1+) [extracellular space] + proton [extracellular space] <=> L-argininium(1+) [cytosol] + proton [cytosol] | several | - | - | -
arsenobetaine transport in via ABC system | Arsenobetaine [extracellular space] + ATP [cytosol] + Water [cytosol] => ADP [cytosol] + Arsenobetaine [cytosol] + proton [cytosol] + hydrogenphosphate [cytosol] | several | - | 6666666.58896.peg.1862 and 6666666.58896.peg.1864 and 6666666.58896.peg.1863 | -
L-asparagine reversible transport via proton symport | L-asparagine [extracellular space] + proton [extracellular space] <=> L-asparagine [cytosol] + proton [cytosol] | several | - | - | -
Bile acid transport, cholate | Cholate [extracellular space] + proton [extracellular space] <=> Cholate [cytosol] + proton [cytosol] | several | - | - | -
Bile acid transport, 7-Dehydrocholate | 3alpha,12alpha-Dihydroxy-7-oxo-5beta-cholanate [extracellular space] + proton [extracellular space] <=> 3alpha,12alpha-Dihydroxy-7-oxo-5beta-cholanate [cytosol] + proton [cytosol] | several | - | - | -
Biotin transport via ABC system | ATP [cytosol] + Biotin [extracellular space] + Water [cytosol] => ADP [cytosol] + Biotin [cytosol] + proton [cytosol] + hydrogenphosphate [cytosol] | several | - | - | -
Calcium transport via proton antiport, irreversible | calcium(2+) [extracellular space] + proton [cytosol] => calcium(2+) [cytosol] + proton [extracellular space] | several | - | - | -
Cob(1)alamin transport via ABC system | ATP [cytosol] + Cob(I)alamin [extracellular space] + Water [cytosol] => ADP [cytosol] + Cob(I)alamin [cytosol] + proton [cytosol] + hydrogenphosphate [cytosol] | several | 3.6.3.33 | 6666666.58896.peg.2256 | -
Cob(II)alamin transport via ABC system | ATP [cytosol] + Cob(II)alamin [extracellular space] + Water [cytosol] => ADP [cytosol] + Cob(II)alamin [cytosol] + proton [cytosol] + hydrogenphosphate [cytosol] | several | - | 6666666.58896.peg.2256 | -
cadmium transport out via ABC system | ATP [cytosol] + Cadmium [cytosol] + Water [cytosol] => ADP [cytosol] + Cadmium [extracellular space] + proton [cytosol] + hydrogenphosphate [cytosol] | several | 3.6.3.3, 3.6.3.46 | 6666666.58896.peg.2690 or 6666666.58896.peg.1149 | -
cadmium transport out via antiport, reversible | Cadmium [cytosol] + proton [extracellular space] + potassium [extracellular space] <=> Cadmium [extracellular space] + proton [cytosol] + potassium [cytosol] | several | - | 6666666.58896.peg.524 | -
potassium transport via uniport reversible (facilitated diffusion) | potassium [extracellular space] <=> potassium [cytosol] | several | - | 6666666.58896.peg.4991 or 6666666.58896.peg.2555 | -
potassium proton antiporter irreversible | proton [extracellular space] + potassium [cytosol] => proton [cytosol] + potassium [extracellular space] | several | - | (6666666.58896.peg.4366 or 6666666.58896.peg.4969) or (6666666.58896.peg.4367 or 6666666.58896.peg.4970) | -
H+/K+ Gastric/Non-Gastric P-ATPase And ABC ATPase | ATP [cytosol] + Water [cytosol] + potassium [extracellular space] => ADP [cytosol] + proton [extracellular space] + potassium [cytosol] + hydrogenphosphate [cytosol] | several | 3.6.3.10, 3.6.3.12 | 6666666.58896.peg.2592 or 6666666.58896.peg.2590 or 6666666.58896.peg.2591 | -
ammonium transport out via K+ antiport | potassium [cytosol] + Ammonium [extracellular space] => potassium [extracellular space] + Ammonium [cytosol] | several | - | - | -
Zinc transport out via antiport | proton [extracellular space] + potassium [extracellular space] + Zinc [cytosol] <=> proton [cytosol] + potassium [cytosol] + Zinc [extracellular space] | several | - | 6666666.58896.peg.524 | -
zinc transport via ABC system | ATP [cytosol] + Water [cytosol] + Zinc [extracellular space] => ADP [cytosol] + proton [cytosol] + hydrogenphosphate [cytosol] + Zinc [cytosol] | several | 3.6.3.5 | 6666666.58896.peg.3473 and 6666666.58896.peg.3474 and 6666666.58896.peg.2371 | -
Cys-Gly Transport in via Proton Symport | L-cysteinylglycine [extracellular space] + 2 proton [extracellular space] => L-cysteinylglycine [cytosol] + 2 proton [cytosol] | several | - | - | -
Chitobiose transport via ABC system | ATP [cytosol] + N,N-diacetylchitobiose [extracellular space] + Water [cytosol] => ADP [cytosol] + N,N-diacetylchitobiose [cytosol] + proton [cytosol] + hydrogenphosphate [cytosol] | several | - | - | -
CO2 Transporter via Diffusion | carbon dioxide [extracellular space] <=> carbon dioxide [cytosol] | several | - | - | -
cobalt transport in/out via permease (no H+) | Co2+ [cytosol] <=> Co2+ [extracellular space] | several | - | 6666666.58896.peg.4983 or 6666666.58896.peg.3651 | -
chromate transport out via proton antiport | chromate [cytosol] + proton [extracellular space] <=> chromate [extracellular space] + proton [cytosol] | several | - | 6666666.58896.peg.2980 or 6666666.58896.peg.1849 or 6666666.58896.peg.1848 or 6666666.58896.peg.2979 | -
Crotono-betaine ABC transport | ATP [cytosol] + crotonobetaine [extracellular space] + Water [cytosol] => ADP [cytosol] + crotonobetaine [cytosol] + proton [cytosol] + hydrogenphosphate [cytosol] | several | - | 6666666.58896.peg.1862 and 6666666.58896.peg.1864 and 6666666.58896.peg.1863 | -
L-cysteine reversible transport via proton symport | L-cysteine [extracellular space] + proton [extracellular space] <=> L-cysteine [cytosol] + proton [cytosol] | several | - | - | -
Cytidine Transport in via Proton Symport, Reversible | Cytidine [extracellular space] + proton [extracellular space] <=> Cytidine [cytosol] + proton [cytosol] | several | - | 6666666.58896.peg.4618 | -
deoxyadenosine transport in via proton symport reversible | 2-deoxyadenosine [extracellular space] + proton [extracellular space] <=> 2-deoxyadenosine [cytosol] + proton [cytosol] | several | - | 6666666.58896.peg.4618 | -
deoxycytidine transport in via proton symport reversible | Deoxycytidine [extracellular space] + proton [extracellular space] <=> Deoxycytidine [cytosol] + proton [cytosol] | several | - | 6666666.58896.peg.4618 | -
Fatty acid (dodecanoate) transport via facilitated irreversible diffusion | laurate [extracellular space] <=> laurate [cytosol] | several | - | - | -
deoxyguanosine transport in via proton symport | Deoxyguanosine [extracellular space] + proton [extracellular space] => Deoxyguanosine [cytosol] + proton [cytosol] | several | - | 6666666.58896.peg.4618 | -
deoxyinosine transport in via proton symport | Deoxyinosine [extracellular space] + proton [extracellular space] => Deoxyinosine [cytosol] + proton [cytosol] | several | - | 6666666.58896.peg.4618 | -
deoxyuridine transport in via proton symport | Deoxyuridine [extracellular space] + proton [extracellular space] => Deoxyuridine [cytosol] + proton [cytosol] | several | - | 6666666.58896.peg.4618 | -
D-Lactate Transport via Proton Symport | proton [extracellular space] + (R)-lactate [extracellular space] <=> proton [cytosol] + (R)-lactate [cytosol] | several | - | - | -
iron (II) transport via ABC system | ATP [cytosol] + Fe2+ [extracellular space] + Water [cytosol] => ADP [cytosol] + Fe2+ [cytosol] + proton [cytosol] + hydrogenphosphate [cytosol] | several | - | 6666666.58896.peg.1697 | -
iron (III) transport via ABC system | ATP [cytosol] + Fe3+ [extracellular space] + Water [cytosol] => ADP [cytosol] + Fe3+ [cytosol] + proton [cytosol] + hydrogenphosphate [cytosol] | several | 3.6.3.30 | - | -
iron (III) dicitrate transport via ABC system | ATP [cytosol] + 2 Citrate [extracellular space] + Fe3+ [extracellular space] + Water [cytosol] => ADP [cytosol] + 2 Citrate [cytosol] + Fe3+ [cytosol] + proton [cytosol] + hydrogenphosphate [cytosol] | several | - | 6666666.58896.peg.2088 | -
formate transport in via proton symport | Formate [extracellular space] + proton [extracellular space] <=> Formate [cytosol] + proton [cytosol] | several | - | - | -
D-fructose transport in via proton symport reversible | D-Fructose [extracellular space] + proton [extracellular space] <=> D-Fructose [cytosol] + proton [cytosol] | several | - | - | -
L-fucose transport via proton symport (2 per proton) | 2 L-fucose [extracellular space] + proton [extracellular space] <=> 2 L-fucose [cytosol] + proton [cytosol] | several | - | - | -
Galactitol transport via PEP:Pyr PTS | galactitol [extracellular space] + Phosphoenolpyruvate [cytosol] => Galactitol 1-phosphate [cytosol] + pyruvate [cytosol] | several | - | 6666666.58896.peg.4377 | -
galacturonate transport in via proton symport | D-Galacturonate [cytosol] + proton [cytosol] <=> D-Galacturonate [extracellular space] + proton [extracellular space] | several | - | 6666666.58896.peg.4374 | -
D-galactose transport via ABC system | ATP [cytosol] + D-Galactose [extracellular space] + Water [cytosol] => ADP [cytosol] + D-Galactose [cytosol] + proton [cytosol] + hydrogenphosphate [cytosol] | several | 3.6.3.17 | - | -
glucosamine transport (proton symport) | D-Glucosamine [extracellular space] + proton [extracellular space] <=> D-Glucosamine [cytosol] + proton [cytosol] | several | - | - | -
gbbtn[c] ABC transport | ATP [cytosol] + gamma-butyrobetaine [extracellular space] + Water [cytosol] => ADP [cytosol] + gamma-butyrobetaine [cytosol] + proton [cytosol] + hydrogenphosphate [cytosol] | several | - | 6666666.58896.peg.1862 and 6666666.58896.peg.1864 and 6666666.58896.peg.1863 | -
Glycoaldehydye reversible transport | glycolaldehyde [extracellular space] <=> glycolaldehyde [cytosol] | several | - | - | -
glucuronate transport in via proton symport | D-glucuronate [extracellular space] + proton [extracellular space] <=> D-glucuronate [cytosol] + proton [cytosol] | several | - | 6666666.58896.peg.4374 | -
D-glucose transport via ABC system | ATP [cytosol] + D-glucose [extracellular space] + Water [cytosol] => ADP [cytosol] + D-glucose [cytosol] + proton [cytosol] + hydrogenphosphate [cytosol] | several | 3.6.3.17 | - | -
4-aminobutyrate/glutamate antiport | 4-Aminobutanoate [cytosol] + L-glutamate(1-) [extracellular space] <=> 4-Aminobutanoate [extracellular space] + L-glutamate(1-) [cytosol] | several | - | 6666666.58896.peg.2753 | -
Glycine betaine transport via ABC system | ATP [cytosol] + glycine betaine [extracellular space] + Water [cytosol] => ADP [cytosol] + glycine betaine [cytosol] + proton [cytosol] + hydrogenphosphate [cytosol] | several | - | (6666666.58896.peg.1862 and 6666666.58896.peg.1864 and 6666666.58896.peg.1863) or 6666666.58896.peg.1864 | -
Guanosine Transport in via Proton Symport Reversible | Guanosine [extracellular space] + proton [extracellular space] <=> Guanosine [cytosol] + proton [cytosol] | several | - | 6666666.58896.peg.4618 | -
H2O Transport via Diffusion | Water [extracellular space] <=> Water [cytosol] | several | - | - | -
h2s transport (diffusion) | Hydrogen sulfide [extracellular space] <=> Hydrogen sulfide [cytosol] | several | - | - | -
hydrogen transport | Hydrogen [cytosol] <=> Hydrogen [extracellular space] | several | - | - | -
Fatty Acid Transport via Diffusion | Hexadecanoate (n-C16:0) [extracellular space] <=> Hexadecanoate (n-C16:0) [cytosol] | several | - | - | -
Heme transport via ABC system | ATP [cytosol] + Water [cytosol] + Protoheme [extracellular space] => ADP [cytosol] + proton [cytosol] + Protoheme [cytosol] + hydrogenphosphate [cytosol] | several | 3.6.3.41 | - | -
Mercury (Hg+2) ABC transporter | ATP [cytosol] + Water [cytosol] + Hg2+ [cytosol] => ADP [cytosol] + proton [cytosol] + Hg2+ [extracellular space] + hydrogenphosphate [cytosol] | several | - | 6666666.58896.peg.2690 or 6666666.58896.peg.1149 | -
Indole-3-acetate transport in via proton symport reversible | proton [extracellular space] + indole-3-acetate [extracellular space] <=> proton [cytosol] + indole-3-acetate [cytosol] | several | - | - | -
Indole transport via proton symport, reversible | proton [extracellular space] + Indole [extracellular space] <=> proton [cytosol] + Indole [cytosol] | several | - | - | -
Inosine Transport in via Proton Symport, Reversible | proton [extracellular space] + Inosine [extracellular space] <=> proton [cytosol] + Inosine [cytosol] | several | - | 6666666.58896.peg.4618 | -
Inulin import through ABC transport system | ATP [cytosol] + Water [cytosol] + Chicory inulin, 30 monosaccharide units (29 fru, 1 glc) on average [extracellular space] => ADP [cytosol] + proton [cytosol] + Chicory inulin, 30 monosaccharide units (29 fru, 1 glc) on average [cytosol] + hydrogenphosphate [cytosol] | several | - | - | -
Isobutyrate transport via proton symport | proton [extracellular space] + Isobutyrate, 2-Methylpropanoate [extracellular space] <=> proton [cytosol] + Isobutyrate, 2-Methylpropanoate [cytosol] | several | - | - | -
Isocaproate transport via proton symport | proton [extracellular space] + Isocaproate [extracellular space] <=> proton [cytosol] + Isocaproate [cytosol] | several | - | - | -
Isovalerate transport via proton symport | proton [extracellular space] + Isovalerate, 3-Methylbutanoate [extracellular space] <=> proton [cytosol] + Isovalerate, 3-Methylbutanoate [cytosol] | several | - | - | -
lactose transport via ABC system (import) | ATP [cytosol] + Water [cytosol] + Lactose [extracellular space] => ADP [cytosol] + proton [cytosol] + Lactose [cytosol] + hydrogenphosphate [cytosol] | several | - | - | -
L-leucine reversible transport via proton symport | proton [extracellular space] + L-leucine [extracellular space] <=> proton [cytosol] + L-leucine [cytosol] | several | - | - | -
levanbiose transport | ATP [cytosol] + Water [cytosol] + Levanbiose [extracellular space] => ADP [cytosol] + proton [cytosol] + Levanbiose [cytosol] + hydrogenphosphate [cytosol] | several | - | - | -
L-lysine transport out via proton antiport reversible | proton [extracellular space] + L-lysinium(1+) [cytosol] <=> proton [cytosol] + L-lysinium(1+) [extracellular space] | several | - | 6666666.58896.peg.1845 | -
L-Lactate Reversible Transport via Proton Symport | proton [extracellular space] + (S)-lactate [extracellular space] <=> proton [cytosol] + (S)-lactate [cytosol] | several | - | 6666666.58896.peg.1547 | -
Maltotriose transport via ABC system | ATP [cytosol] + Water [cytosol] + maltotriose [extracellular space] => ADP [cytosol] + proton [cytosol] + maltotriose [cytosol] + hydrogenphosphate [cytosol] | several | 3.6.3 | - | -
maltose transport via ABC system | ATP [cytosol] + Water [cytosol] + Maltose [extracellular space] => ADP [cytosol] + proton [cytosol] + Maltose [cytosol] + hydrogenphosphate [cytosol] | several | 3.6.3.19 | - | -
mannotriose transport via ABC transporter | ATP [cytosol] + Water [cytosol] + mannotriose (beta-1,4) [extracellular space] => ADP [cytosol] + proton [cytosol] + mannotriose (beta-1,4) [cytosol] + hydrogenphosphate [cytosol] | several | - | - | -
mannose transport via ABC transporter | ATP [cytosol] + Water [cytosol] + D-Mannose [extracellular space] => ADP [cytosol] + proton [cytosol] + D-Mannose [cytosol] + hydrogenphosphate [cytosol] | several | - | - | -
melibiose transport via ABC system (import) | ATP [cytosol] + Water [cytosol] + Melibiose [extracellular space] => ADP [cytosol] + proton [cytosol] + Melibiose [cytosol] + hydrogenphosphate [cytosol] | several | - | - | -
Methanol Diffusion | methanol [extracellular space] <=> methanol [cytosol] | several | - | - | -
L-methionine-S-oxide reductase, reversible | L-Methionine Sulfoxide + Reduced thioredoxin <=> Water + L-methionine + Oxidized thioredoxin | cytosol | - | 6666666.58896.peg.2674 | -
manganese transport in via proton symport | proton [extracellular space] + Mn2+ [extracellular space] => proton [cytosol] + Mn2+ [cytosol] | several | - | 6666666.58896.peg.662 | -
Nicotinic acid transport by proton symport reversible | proton [cytosol] + Nicotinate [cytosol] <=> proton [extracellular space] + Nicotinate [extracellular space] | several | - | - | -
Sodium Proton Antiporter (H:Na Is 1:1) | proton [extracellular space] + Sodium [cytosol] <=> proton [cytosol] + Sodium [extracellular space] | several | - | (6666666.58896.peg.3883) or 6666666.58896.peg.668 or 6666666.58896.peg.3883 | -
Transport of Ammonium ion | Ammonium [extracellular space] <=> Ammonium [cytosol] | several | - | - | -
O2 Transport (Diffusion) | O2 [extracellular space] <=> O2 [cytosol] | several | - | - | -
Fatty Acid Transport via Diffusion | octadecanoate (n-C18:0) [extracellular space] <=> octadecanoate (n-C18:0) [cytosol] | several | - | - | -
phenylacetate transport in via proton symporter | proton [extracellular space] + phenylacetate [extracellular space] <=> proton [cytosol] + phenylacetate [cytosol] | several | - | - | -
Lead (Pb+2) ABC transporter | ATP [cytosol] + Water [cytosol] + Lead [cytosol] => ADP [cytosol] + proton [cytosol] + Lead [extracellular space] + hydrogenphosphate [cytosol] | several | - | 6666666.58896.peg.2690 or 6666666.58896.peg.1149 | -
Phenol reversible transport via proton symport | proton [extracellular space] + Phenol [extracellular space] <=> proton [cytosol] + Phenol [cytosol] | several | - | - | -
L-phenylalanine reversible transport via proton symport | proton [extracellular space] + L-phenylalanine [extracellular space] <=> proton [cytosol] + L-phenylalanine [cytosol] | several | - | - | -
phosphate transport via ABC system | ATP [cytosol] + Water [cytosol] + hydrogenphosphate [extracellular space] => ADP [cytosol] + proton [cytosol] + 2 hydrogenphosphate [cytosol] | several | 3.6.3.27 | 6666666.58896.peg.1406 and 6666666.58896.peg.1408 and 6666666.58896.peg.1407 and (6666666.58896.peg.1409 or 6666666.58896.peg.9) | -
Transport of Orthophosphate | proton [extracellular space] + hydrogenphosphate [extracellular space] <=> proton [cytosol] + hydrogenphosphate [cytosol] | several | - | 6666666.58896.peg.4939 or 6666666.58896.peg.2164 | -
PIt7ir | 3 Sodium [extracellular space] + hydrogenphosphate [extracellular space] => 3 Sodium [cytosol] + hydrogenphosphate [cytosol] | several | - | 6666666.58896.peg.2705 | -
Propionate transport via proton symport reversible | proton [cytosol] + propionate [cytosol] <=> proton [extracellular space] + propionate [extracellular space] | several | - | - | -
Diphosphate export via proton symport | proton [cytosol] + Diphosphate [cytosol] => proton [extracellular space] + Diphosphate [extracellular space] | several | - | 6666666.58896.peg.4939 or 6666666.58896.peg.2164 | -
proline transporter | Sodium [extracellular space] + L-proline [extracellular space] <=> Sodium [cytosol] + L-proline [cytosol] | several | - | 6666666.58896.peg.198 | -
Transport of Pyridoxamine via Diffusion | Pyridoxamine [extracellular space] <=> Pyridoxamine [cytosol] | several | - | 6666666.58896.peg.4456 | -
Transport of Pyridoxine via Diffusion | Pyridoxine [extracellular space] <=> Pyridoxine [cytosol] | several | - | 6666666.58896.peg.4456 | -
Transport of Pyridoxal | Pyridoxal [extracellular space] <=> Pyridoxal [cytosol] | several | - | 6666666.58896.peg.4456 | -
Ubiquinone-8 uptake via ABC transporter | ATP [cytosol] + Water [cytosol] + Ubiquinone-8 [extracellular space] => ADP [cytosol] + proton [cytosol] + hydrogenphosphate [cytosol] + Ubiquinone-8 [cytosol] | several | - | - | -
raffinose transport via ABC system (import) | ATP [cytosol] + Water [cytosol] + Raffinose [extracellular space] => ADP [cytosol] + proton [cytosol] + hydrogenphosphate [cytosol] + Raffinose [cytosol] | several | - | - | -
D-ribose transport via ABC system | ATP [cytosol] + Water [cytosol] + D-ribose [extracellular space] => ADP [cytosol] + proton [cytosol] + hydrogenphosphate [cytosol] + D-ribose [cytosol] | several | 3.6.3.17 | - | -
L-rhamnose transport via proton symport | proton [extracellular space] + L-Rhamnose [extracellular space] <=> proton [cytosol] + L-Rhamnose [cytosol] | several | - | 6666666.58896.peg.4015 or 6666666.58896.peg.3151 | -
L-serine reversible transport via proton symport | proton [extracellular space] + L-serine [extracellular space] <=> proton [cytosol] + L-serine [cytosol] | several | - | - | -
sulfate transport in via proton symport | proton [extracellular space] + sulfate [extracellular space] <=> proton [cytosol] + sulfate [cytosol] | several | - | 6666666.58896.peg.434 or 6666666.58896.peg.3399 | -
spermidine transport via ABC system | ATP [cytosol] + Water [cytosol] + Spermidine [extracellular space] => ADP [cytosol] + proton [cytosol] + hydrogenphosphate [cytosol] + Spermidine [cytosol] | several | 3.6.3.31 | 6666666.58896.peg.1373 and 6666666.58896.peg.1371 and 6666666.58896.peg.1372 and 6666666.58896.peg.1370 | -
stachyose transport via ABC system (import) | ATP [cytosol] + Water [cytosol] + Stachyose [extracellular space] => ADP [cytosol] + proton [cytosol] + hydrogenphosphate [cytosol] + Stachyose [cytosol] | several | - | - | -
succinate transport via proton symport | proton [extracellular space] + Succinate [extracellular space] <=> proton [cytosol] + Succinate [cytosol] | several | - | - | -
sucrose transport in via proton symport | proton [extracellular space] + Sucrose [extracellular space] => proton [cytosol] + Sucrose [cytosol] | several | - | - | -
Thymidine Transport in via Proton Symport Reversible | proton [extracellular space] + Thymidine [extracellular space] <=> proton [cytosol] + Thymidine [cytosol] | several | - | 6666666.58896.peg.4618 | -
L-threonine reversible transport via proton symport | proton [extracellular space] + L-threonine [extracellular space] <=> proton [cytosol] + L-threonine [cytosol] | several | - | - | -
trehalose  transport via ABC system | ATP [cytosol] + Water [cytosol] + Trehalose [extracellular space] => ADP [cytosol] + proton [cytosol] + hydrogenphosphate [cytosol] + Trehalose [cytosol] | several | - | - | -
L-tryptophan reversible transport via proton symport | proton [extracellular space] + L-tryptophan [extracellular space] <=> proton [cytosol] + L-tryptophan [cytosol] | several | - | - | -
Tetradecanoate (Transport) | tetradecanoate (n-C14:0) [extracellular space] <=> tetradecanoate (n-C14:0) [cytosol] | several | - | - | -
uracil transport in via proton symport | proton [extracellular space] + uracil [extracellular space] => proton [cytosol] + uracil [cytosol] | several | - | 6666666.58896.peg.722 | -
Uridine Transport in via Proton Symport Reversible | proton [extracellular space] + Uridine [extracellular space] <=> proton [cytosol] + Uridine [cytosol] | several | - | 6666666.58896.peg.4618 | -
L-valine reversible transport via proton symport | proton [extracellular space] + L-valine [extracellular space] <=> proton [cytosol] + L-valine [cytosol] | several | - | - | -
xanthine transport in via proton symport | proton [extracellular space] + Xanthine [extracellular space] => proton [cytosol] + Xanthine [cytosol] | several | - | 6666666.58896.peg.4767 | -
D-xylose transport via ABC system | ATP [cytosol] + Water [cytosol] + aldehydo-D-xylose [extracellular space] => ADP [cytosol] + proton [cytosol] + hydrogenphosphate [cytosol] + aldehydo-D-xylose [cytosol] | several | - | - | -
D-Xylose Reversible Transport | aldehydo-D-xylose [extracellular space] <=> aldehydo-D-xylose [cytosol] | several | - | 6666666.58896.peg.476 or 6666666.58896.peg.840 or 6666666.58896.peg.457 or 6666666.58896.peg.3849 | -
Major Facilitator(MFS) TCDB:2.A.1.14.6 | Chloride [extracellular space] <=> Chloride [cytosol] | several | - | 6666666.58896.peg.4201 | -
Copper transport via ABC system | ATP [cytosol] + Cu2+ [extracellular space] + Water [cytosol] => ADP [cytosol] + Cu2+ [cytosol] + proton [cytosol] + hydrogenphosphate [cytosol] | several | 3.6.3.4 | 6666666.58896.peg.2690 or 6666666.58896.peg.1149 | -
Copper export via ATPase | ATP [cytosol] + Cu2+ [cytosol] + Water [cytosol] => ADP [cytosol] + Cu2+ [extracellular space] + proton [cytosol] + hydrogenphosphate [cytosol] | several | 3.6.3, 3.6.3.4 | 6666666.58896.peg.2690 or 6666666.58896.peg.1149 | -
magnesium transport via ABC system | ATP [cytosol] + Water [cytosol] + magnesium [extracellular space] => ADP [cytosol] + proton [cytosol] + magnesium [cytosol] + hydrogenphosphate [cytosol] | several | 3.6.3.2 | - | -
magnesium transport in/out via permease (no H+) | magnesium [cytosol] <=> magnesium [extracellular space] | several | - | 6666666.58896.peg.4983 or 6666666.58896.peg.3651 | -
Putrescine-ABC transport | ATP [cytosol] + Water [cytosol] + Putrescine [extracellular space] => ADP [cytosol] + proton [cytosol] + hydrogenphosphate [cytosol] + Putrescine [cytosol] | several | 3.6.3.31 | 6666666.58896.peg.1373 and 6666666.58896.peg.1371 and 6666666.58896.peg.1372 and 6666666.58896.peg.1370 | -
putrescine excretion (cytosol to extracellular) | Putrescine [cytosol] => Putrescine [extracellular space] | several | - | - | -

Genes: 6666666.58896.peg.4618, 6666666.58896.peg.2256, 6666666.58896.peg.1862, 6666666.58896.peg.1864, 6666666.58896.peg.1863, 6666666.58896.peg.2690, 6666666.58896.peg.1149, 6666666.58896.peg.524, 6666666.58896.peg.4983, 6666666.58896.peg.3651, 6666666.58896.peg.2980, 6666666.58896.peg.1849, 6666666.58896.peg.1848, 6666666.58896.peg.2979, 6666666.58896.peg.1697, 6666666.58896.peg.2088, 6666666.58896.peg.4377, 6666666.58896.peg.4374, 6666666.58896.peg.2753, 6666666.58896.peg.2592, 6666666.58896.peg.2590, 6666666.58896.peg.2591, 6666666.58896.peg.4991, 6666666.58896.peg.2555, 6666666.58896.peg.4366, 6666666.58896.peg.4969, 6666666.58896.peg.4367, 6666666.58896.peg.4970, 6666666.58896.peg.1845, 6666666.58896.peg.1547, 6666666.58896.peg.2674, 6666666.58896.peg.662, 6666666.58896.peg.3883, 6666666.58896.peg.668, 6666666.58896.peg.1406, 6666666.58896.peg.1408, 6666666.58896.peg.1407, 6666666.58896.peg.1409, 6666666.58896.peg.9, 6666666.58896.peg.4939, 6666666.58896.peg.2164, 6666666.58896.peg.2705, 6666666.58896.peg.198, 6666666.58896.peg.1373, 6666666.58896.peg.1371, 6666666.58896.peg.1372, 6666666.58896.peg.1370, 6666666.58896.peg.4456, 6666666.58896.peg.4015, 6666666.58896.peg.3151, 6666666.58896.peg.434, 6666666.58896.peg.3399, 6666666.58896.peg.722, 6666666.58896.peg.4767, 6666666.58896.peg.476, 6666666.58896.peg.840, 6666666.58896.peg.457, 6666666.58896.peg.3849, 6666666.58896.peg.3473, 6666666.58896.peg.3474, 6666666.58896.peg.2371, 6666666.58896.peg.4201

Subsystem: Transport, extracellular